Path2Models BMID000000141977: Galactose metabolism
Organism: Xylella fastidiosa (strain 9a5c)
9 reactions and 7 genes.
The model assigns no subsystems; reactions are grouped by the KEGG pathway of their KEGG reaction, so a group may be only a fragment of its pathway. Arrows are two-way because the pipeline did not curate directions.

1. alpha-D-Glucose 1-phosphate 1,6-phosphomutase, EC 5.4.2.10, 5.4.2.2, 5.4.2.5, 5.4.2.6, 5.4.2.8
   alpha-D-glucose 6-phosphate(2-) ⇌ alpha-D-glucose 1-phosphate(2-)  (intracellular)
   Genes: XF0151 or XF0260

2. UTP:alpha-D-glucose-1-phosphate uridylyltransferase, EC 2.7.7.9
   H(+) + diphosphate(3-) + UDP-D-glucose(2-) ⇌ H(+) + UTP (3-) + alpha-D-glucose 1-phosphate(2-)  (intracellular)
   Genes: XF2432

3. UTP:D-Tagatose 6-phosphate 1-phosphotransferase, EC 2.7.1.11
   2 H(+) + D-tagatose 1,6-bisphosphate + UDP ⇌ UTP (3-) + D-tagatofuranose 6-phosphate(2-)  (intracellular)
   Genes: XF0274

4. ATP:D-tagatose-6-phosphate 1-phosphotransferase, EC 2.7.1.11, 2.7.1.144, 2.7.1.145, 2.7.1.56
   H(+) + D-tagatose 1,6-bisphosphate + ADP ⇌ ATP + D-tagatofuranose 6-phosphate(2-)  (intracellular)
   Genes: XF0274

5. CTP:D-Tagatose 6-phosphate 1-phosphotransferase, EC 2.7.1.11
   2 H(+) + D-tagatose 1,6-bisphosphate + CDP ⇌ CTP(3-) + D-tagatofuranose 6-phosphate(2-)  (intracellular)
   Genes: XF0274

6. ITP:D-Tagatose 6-phosphate 1-phosphotransferase, EC 2.7.1.11
   2 H(+) + D-tagatose 1,6-bisphosphate + IDP ⇌ ITP(3-) + D-tagatofuranose 6-phosphate(2-)  (intracellular)
   Genes: XF0274

7. ATP:alpha-D-glucose 6-phosphotransferase, EC 2.7.1.1, 2.7.1.2
   H(+) + alpha-D-glucose 6-phosphate(2-) + ADP ⇌ ATP + alpha-D-glucose  (intracellular)
   Genes: XF1064 or XF1460

8. alpha-D-Glucose 6-phosphate phosphohydrolase, EC 3.1.3.9
   H2O + alpha-D-glucose 6-phosphate(2-) ⇌ phosphate + alpha-D-glucose  (intracellular)
   Genes: XF1064 or XF1460

9. Galactan galactohydrolase, EC 3.2.1.23
   H2O + galactan ⇌ galactan + D-galactopyranose  (intracellular)
   Genes: XF0840